One subsystem of Generated by homology with MetaCyc database (JunGeng/Microbiota-D3), a genome-scale metabolic model of Bacteroides xylanisolvens: 8 reactions and 12 genes.

1. fumarase;fumarate hydratase;fumarase C;fumarase A;fumarase B, EC 4.2.1.2
   (S)-malate <-> fumarate + H2O  (system)
   Genes: INE92_RS14790

2. propionyl-CoA carboxylase;propionyl CoA carboxylase, EC 6.4.1.3
   ATP + hydrogencarbonate + propanoyl-CoA <-> ADP + (S)-methylmalonyl-CoA + H+ + phosphate  (system)
   Genes: WP_004300890.1 or INE92_RS10215 or WP_008026609.1

3. methylmalonyl-CoA epimerase;DL-methylmalonyl-CoA racemase;methylmalonyl CoA epimerase, EC 5.1.99.1
   (R)-methylmalonyl-CoA <-> (S)-methylmalonyl-CoA  (system)
   Genes: WP_004311398.1

4. succinyl-CoA synthetase (ADP-forming);succinate-CoA ligase;Succinyl-CoA ligase;succinyl-CoA ligase, EC 6.2.1.5
   ATP + CoA + succinate <-> ADP + phosphate + succinyl-CoA  (system)
   Genes: WP_009041291.1 or WP_141409302.1

5. methylmalonyl-CoA mutase, EC 5.4.99.2
   (R)-methylmalonyl-CoA <-> succinyl-CoA  (system)
   Genes: WP_141409552.1 or WP_141409553.1

6. malate dehydrogenase;malate dehydrogenase (NAD-linked);malate dehydrogenase (NAD), EC 1.1.1.37
   (S)-malate + NAD+ <-> NADH + oxaloacetate + H+  (system)
   Genes: mdh

7. citrate synthase, EC 2.3.3.16, 2.3.3.1
   acetyl-CoA + oxaloacetate + H2O -> citrate + CoA + H+  (system)
   Genes: INE92_RS13805

8. citrate hydro-lyase;citrate dehydratase;citrate hydro-lyase (cis-aconitate-forming);aconitase;aconitate hydratase;Cytoplasmic aconitate hydratase
   citrate <-> cis-aconitate + H2O  (system)
   Genes: WP_141409539.1

Genes: INE92_RS14790, INE92_RS13805, WP_141409539.1, WP_004300890.1, INE92_RS10215, WP_008026609.1, WP_009041291.1, WP_141409302.1, WP_141409552.1, WP_141409553.1, WP_004311398.1, mdh

Subsystem: methylaspartate cycle